One subsystem of AGORA2 Escherichia coli KTE25, a genome-scale metabolic model of Escherichia coli KTE25, version 2.01: 3 reactions and 7 genes.

1. 3-Sulfoalanine Carboxy-Lyase, EC 4.1.1.15, 4.1.1.29
   L-cysteate(1-) + H+ → CO2 + Taurine  (cytosol)
   Genes: WP_001295380.1 or WP_001523719.1
   Rhea 25224; KEGG R01682; MetaNetX MNXR101032

2. L-arginine:taurine amidinotransferase
   L-arginine + Taurine ⇌ Ornithine + Taurocyamine  (cytosol)
   Genes: WEI_RS15440 or WEI_RS07225 or WEI_RS19650 or WEI_RS22080

3. Hypotaurine:NAD+ Oxidoreductase
   H2O + Hypotaurine + NAD+ ⇌ H+ + NADH + Taurine  (cytosol)
   Genes: WP_001525862.1
   MetaNetX MNXR105333

Subsystem: Taurine and hypotaurine metabolism